Metabolic pathways - Thermaerobacter marianensis (part 4 of 6)
KEGG pathway tmr01100
Organism: Thermaerobacter marianensis (Prokaryotes > Bacteria > Clostridia > Thermaerobacter)
Genes are placed on KEGG's reference pathway by orthology. The organism may not use every step.

## C1-unit interconversion, prokaryotes (module M00140, partly present)
2. 5,10-Methylenetetrahydrofolate <=> 5,10-Methenyltetrahydrofolate. 5,10-Methylenetetrahydrofolate + NADP+ <=> 5,10-Methenyltetrahydrofolate + NADPH (R01220, EC 1.5.1.5). Catalysed by methylenetetrahydrofolate dehydrogenase (NADP+) / methenyltetrahydrofolate cyclohydrolase: 5 (Tmar_1172).
3. 5,10-Methenyltetrahydrofolate <=> 10-Formyltetrahydrofolate. 5,10-Methenyltetrahydrofolate + H2O <=> 10-Formyltetrahydrofolate + H+ (R01655, EC 3.5.4.9). Catalysed by methylenetetrahydrofolate dehydrogenase (NADP+) / methenyltetrahydrofolate cyclohydrolase: 5.
4. 10-Formyltetrahydrofolate <=> Tetrahydrofolate. Reaction R00943. No gene is listed for this step.

## Homoprotocatechuate degradation, homoprotocatechuate => 2-oxohept-3-enedioate (module M00533, partly present)
1. 3,4-Dihydroxyphenylacetate <=> 2-Hydroxy-5-carboxymethylmuconate semialdehyde. Reaction R03303. No gene is listed for this step.
2. 2-Hydroxy-5-carboxymethylmuconate semialdehyde <=> 5-Carboxymethyl-2-hydroxymuconate. 2-Hydroxy-5-carboxymethylmuconate semialdehyde + NAD+ + H2O <=> 5-Carboxymethyl-2-hydroxymuconate + NADH + H+ (R04418, EC 1.2.1.60). Catalysed by 5-carboxymethyl-2-hydroxymuconic-semialdehyde dehydrogenase: Tmar_1819.
3. 5-Carboxymethyl-2-hydroxymuconate <=> 5-Carboxy-2-oxohept-3-enedioate. Reaction R04379. No gene is listed for this step.
4. 5-Carboxy-2-oxohept-3-enedioate <=> 2-Hydroxyhepta-2,4-dienedioate. 5-Carboxy-2-oxohept-3-enedioate <=> 2-Hydroxyhepta-2,4-dienedioate + CO2 (R04380, EC 4.1.1.68). Catalysed by 5-oxopent-3-ene-1,2,5-tricarboxylate decarboxylase / 2-hydroxyhepta-2,4-diene-1,7-dioate isomerase: Tmar_1820.
5. 2-Hydroxyhepta-2,4-dienedioate <=> 2-Oxohept-3-enedioate. 2-Oxohept-3-enedioate <=> 2-Hydroxyhepta-2,4-dienedioate (R04134, EC 5.3.3.-). Catalysed by 5-oxopent-3-ene-1,2,5-tricarboxylate decarboxylase / 2-hydroxyhepta-2,4-diene-1,7-dioate isomerase: Tmar_1820.

## Isoleucine biosynthesis, pyruvate => 2-oxobutanoate (module M00535, partly present)
1. Pyruvate <=> (R)-2-Methylmalate. Reaction R07399. No gene is listed for this step.
2. (R)-2-Methylmalate <=> 2-Methylmaleate. (R)-2-Methylmalate <=> 2-Methylmaleate + H2O (R03896, EC 4.2.1.35). Catalysed by 3-isopropylmalate/(R)-2-methylmalate dehydratase large subunit: Tmar_1774; 3-isopropylmalate/(R)-2-methylmalate dehydratase small subunit: Tmar_1775.
3. 2-Methylmaleate <=> D-erythro-3-Methylmalate. 2-Methylmaleate + H2O <=> D-erythro-3-Methylmalate (R03898, EC 4.2.1.35). Catalysed by 3-isopropylmalate/(R)-2-methylmalate dehydratase large subunit: Tmar_1774; 3-isopropylmalate/(R)-2-methylmalate dehydratase small subunit: Tmar_1775.
4. D-erythro-3-Methylmalate <=> 2-Oxobutanoate. 2-Oxobutanoate + CO2 + NADH + H+ <=> D-erythro-3-Methylmalate + NAD+ (R00994, EC 1.1.1.85). Catalysed by 3-isopropylmalate dehydrogenase: Tmar_1776.

## Betaine degradation, bacteria, betaine => pyruvate (module M00975, partly present)
1. Betaine <=> N,N-Dimethylglycine. Reaction R13016. No gene is listed for this step.
2. N,N-Dimethylglycine <=> Sarcosine. Reaction R01564 or R01565 or R13028. No gene is listed for this step.
3. Sarcosine <=> Glycine. Sarcosine + H2O + Oxygen <=> Glycine + Formaldehyde + Hydrogen peroxide (R00610, EC 1.5.3.1). Catalysed by sarcosine oxidase: Tmar_0598.
4. Glycine <=> L-Serine. Reaction R00945 (Tmar_0757), as in step 1 of module M00140.
5. L-Serine <=> Pyruvate. L-Serine <=> Pyruvate + Ammonia (R00220, EC 4.3.1.19). Catalysed by threonine dehydratase: Tmar_0092, Tmar_0680.

## Proline metabolism (module M00972, partly present)
1. L-Ornithine <=> L-Glutamate 5-semialdehyde. Reaction R00667. No gene is listed for this step.
2. L-Glutamate 5-semialdehyde <=> (S)-1-Pyrroline-5-carboxylate. L-Glutamate 5-semialdehyde <=> (S)-1-Pyrroline-5-carboxylate + H2O (R03314). Non-enzymatic.
3. (S)-1-Pyrroline-5-carboxylate <=> L-Proline. L-Proline + NAD+ <=> (S)-1-Pyrroline-5-carboxylate + NADH + H+ (R01248, EC 1.5.1.2). Catalysed by pyrroline-5-carboxylate reductase: Tmar_1439. Alternatively: L-Proline + NADP+ <=> (S)-1-Pyrroline-5-carboxylate + NADPH + H+ (R01251, EC 1.5.1.2). Catalysed by pyrroline-5-carboxylate reductase: Tmar_1439.
4. L-Proline <=> (S)-1-Pyrroline-5-carboxylate. Reaction R01253 (Tmar_0589), as in step 1 of module M00970.

## Guanine ribonucleotide degradation, GMP => Urate (module M00959, partly present)
1. GMP <=> Guanosine. GMP + H2O <=> Guanosine + Orthophosphate (R01227, EC 3.1.3.5). Catalysed by 5'/3'-nucleotidase: 5'-nucleotidase.
2. Guanosine <=> Guanine. Guanosine + Orthophosphate <=> Guanine + alpha-D-Ribose 1-phosphate (R02147, EC 2.4.2.1). Catalysed by purine-nucleoside/S-methyl-5'-thioadenosine phosphorylase / adenosine deaminase: Tmar_0878.
3. Guanine <=> Xanthine. Reaction R01676. No gene is listed for this step.
4. Xanthine <=> Urate. Reaction R02103 (Tmar_1405, Tmar_1407), as in step 7 of module M00958.

## Methionine degradation (module M00035, partly present)
1. L-Methionine <=> S-Adenosyl-L-methionine. Orthophosphate + Diphosphate + S-Adenosyl-L-methionine <=> ATP + L-Methionine + H2O (R00177, EC 2.5.1.6). Catalysed by S-adenosylmethionine synthetase: Tmar_0188.
2. S-Adenosyl-L-methionine <=> S-Adenosyl-L-homocysteine. Reaction R04858. No gene is listed for this step.
3. S-Adenosyl-L-homocysteine <=> L-Homocysteine. S-Adenosyl-L-homocysteine + H2O <=> Adenosine + L-Homocysteine (R00192, EC 3.13.2.1). Catalysed by adenosylhomocysteinase: Tmar_1097.
4. L-Serine + L-Homocysteine <=> L-Cystathionine. Reaction R01290. No gene is listed for this step.

## Further reactions
* 3-Hydroxypropionyl-CoA <=> Propenoyl-CoA. 3-Hydroxypropionyl-CoA <=> Propenoyl-CoA + H2O (R03045, EC 4.2.1.17). Catalysed by enoyl-CoA hydratase: Tmar_1408.
* Propenoyl-CoA <=> Propanoyl-CoA. Propanoyl-CoA + NADP+ <=> Propenoyl-CoA + NADPH + H+ (R00919, EC 1.3.1.-). Catalysed by acrylyl-CoA reductase (NADPH): Tmar_2010.
* (R)-Methylmalonyl-CoA <=> Succinyl-CoA (R00833, EC 5.4.99.2). Catalysed by methylmalonyl-CoA mutase, N-terminal domain: Tmar_1258; methylmalonyl-CoA mutase, C-terminal domain: Tmar_1257.
* 3-Oxo-OPC8-CoA <=> OPC6-CoA. OPC6-CoA + Acetyl-CoA <=> CoA + 3-Oxo-OPC8-CoA (R07891, EC 2.3.1.16). Catalysed by acetyl-CoA acyltransferase: Tmar_0391, Tmar_0898.
* 3-Oxo-OPC6-CoA <=> OPC4-CoA. OPC4-CoA + Acetyl-CoA <=> CoA + 3-Oxo-OPC6-CoA (R07895, EC 2.3.1.16). Catalysed by acetyl-CoA acyltransferase: Tmar_0391, Tmar_0898.
* 3-Oxo-OPC4-CoA <=> (+)-7-Isojasmonic acid CoA. (+)-7-Isojasmonic acid CoA + Acetyl-CoA <=> CoA + 3-Oxo-OPC4-CoA (R07899, EC 2.3.1.16). Catalysed by acetyl-CoA acyltransferase: Tmar_0391, Tmar_0898.
* D-Erythrose 4-phosphate + Glycerone phosphate <=> Sedoheptulose 1,7-bisphosphate. Sedoheptulose 1,7-bisphosphate <=> Glycerone phosphate + D-Erythrose 4-phosphate (R01829, EC 4.1.2.13). Catalysed by fructose-bisphosphate aldolase, class II: Tmar_0463.
* GTP <=> Formamidopyrimidine nucleoside triphosphate. GTP + H2O <=> Formamidopyrimidine nucleoside triphosphate (R00428, EC 3.5.4.16). Catalysed by GTP cyclohydrolase IA: Tmar_1394.
* Formamidopyrimidine nucleoside triphosphate <=> 2,5-Diaminopyrimidine nucleoside triphosphate. Formamidopyrimidine nucleoside triphosphate + H2O <=> 2,5-Diaminopyrimidine nucleoside triphosphate + Formate (R05046, EC 3.5.4.16). Catalysed by GTP cyclohydrolase IA: Tmar_1394.
* 2,5-Diaminopyrimidine nucleoside triphosphate <=> 2,5-Diamino-6-(5'-triphosphoryl-3',4'-trihydroxy-2'-oxopentyl)-amino-4-oxopyrimidine (R05048, EC 3.5.4.16). Catalysed by GTP cyclohydrolase IA: Tmar_1394.
* 2,5-Diamino-6-(5'-triphosphoryl-3',4'-trihydroxy-2'-oxopentyl)-amino-4-oxopyrimidine <=> 7,8-Dihydroneopterin 3'-triphosphate. 7,8-Dihydroneopterin 3'-triphosphate + H2O <=> 2,5-Diamino-6-(5'-triphosphoryl-3',4'-trihydroxy-2'-oxopentyl)-amino-4-oxopyrimidine (R04639, EC 3.5.4.16). Catalysed by GTP cyclohydrolase IA: Tmar_1394.
* 6-(Hydroxymethyl)-7,8-dihydropterin <=> 6-Hydroxymethyl-7,8-dihydropterin diphosphate. ATP + 6-(Hydroxymethyl)-7,8-dihydropterin <=> AMP + 6-Hydroxymethyl-7,8-dihydropterin diphosphate (R03503, EC 2.7.6.3). Catalysed by 2-amino-4-hydroxy-6-hydroxymethyldihydropteridine diphosphokinase: Tmar_0139.
* 6-(Hydroxymethyl)-7,8-dihydropterin <=> Dihydropteroate. 6-(Hydroxymethyl)-7,8-dihydropterin + 4-Aminobenzoate <=> Dihydropteroate + H2O (R03066, EC 2.5.1.15). Catalysed by dihydropteroate synthase: Tmar_0138, Tmar_0431.
* 6-Hydroxymethyl-7,8-dihydropterin diphosphate <=> Dihydropteroate. 6-Hydroxymethyl-7,8-dihydropterin diphosphate + 4-Aminobenzoate <=> Diphosphate + Dihydropteroate (R03067, EC 2.5.1.15). Catalysed by dihydropteroate synthase: Tmar_0138, Tmar_0431.
* Dihydropteroate <=> Dihydrofolate. ATP + Dihydropteroate + L-Glutamate <=> ADP + Orthophosphate + Dihydrofolate (R02237, EC 6.3.2.12, 6.3.2.17). Catalysed by dihydrofolate synthase / folylpolyglutamate synthase: Tmar_0273.
* 5'-Methylthioadenosine <=> S-Methyl-5-thio-D-ribose 1-phosphate. 5'-Methylthioadenosine + Orthophosphate <=> Adenine + S-Methyl-5-thio-D-ribose 1-phosphate (R01402, EC 2.4.2.28). Catalysed by purine-nucleoside/S-methyl-5'-thioadenosine phosphorylase / adenosine deaminase: Tmar_0878.
* S-Methyl-5-thio-D-ribose 1-phosphate <=> S-Methyl-5-thio-D-ribulose 1-phosphate (R04420, EC 5.3.1.23). Catalysed by methylthioribose-1-phosphate isomerase: Tmar_2110.
* 5-Aminopentanoate <=> 5-Oxopentanoate. 5-Aminopentanoate + 2-Oxoglutarate <=> 5-Oxopentanoate + L-Glutamate (R02274, EC 2.6.1.48). Catalysed by 4-aminobutyrate aminotransferase / (S)-3-amino-2-methylpropionate transaminase / 5-aminovalerate transaminase: Tmar_2332.
* Glutaryl-CoA <=> Crotonoyl-CoA. Glutaryl-CoA + Electron-transferring flavoprotein <=> Crotonoyl-CoA + Reduced electron-transferring flavoprotein + CO2 (R02488, EC 1.3.8.6). Catalysed by glutaryl-CoA dehydrogenase: Tmar_0732.
* Hydroxypyruvate <=> D-Glycerate. D-Glycerate + NAD+ <=> Hydroxypyruvate + NADH + H+ (R01388, EC 1.1.1.26). Catalysed by glyoxylate reductase: Tmar_0227.
* D-Glycerate <=> 2-Phospho-D-glycerate. D-Glycerate + ATP <=> 2-Phospho-D-glycerate + ADP (R08572, EC 2.7.1.165). Catalysed by glycerate 2-kinase: Tmar_0895.
* alpha-D-Glucose 6-phosphate <=> beta-D-Glucose 6-phosphate (R02739, EC 5.3.1.9). Catalysed by glucose/mannose-6-phosphate isomerase: Tmar_0444.
* Glycolate + Oxygen <=> Glyoxylate + Hydrogen peroxide (R00475, EC 1.1.3.15). Catalysed by glycolate dehydrogenase FAD-linked subunit: Tmar_1403; glycolate dehydrogenase FAD-binding subunit: Tmar_1402; glycolate dehydrogenase iron-sulfur subunit: Tmar_1401.
* Uridine <=> alpha-D-Ribose 1-phosphate. Uridine + Orthophosphate <=> Uracil + alpha-D-Ribose 1-phosphate (R01876, EC 2.4.2.2). Catalysed by pyrimidine-nucleoside phosphorylase: Tmar_1233.
* GTP <=> 2,5-Diamino-6-(5-phospho-D-ribosylamino)pyrimidin-4(3H)-one. GTP + 4 H2O <=> Formate + 2,5-Diamino-6-(5-phospho-D-ribosylamino)pyrimidin-4(3H)-one + 2 Orthophosphate (R00425, EC 3.5.4.25). Catalysed by 3,4-dihydroxy 2-butanone 4-phosphate synthase / GTP cyclohydrolase II: Tmar_1416.
* 2,5-Diamino-6-(5-phospho-D-ribosylamino)pyrimidin-4(3H)-one <=> 5-Amino-6-(5'-phosphoribosylamino)uracil. 2,5-Diamino-6-(5-phospho-D-ribosylamino)pyrimidin-4(3H)-one + H2O <=> 5-Amino-6-(5'-phosphoribosylamino)uracil + Ammonia (R03459, EC 3.5.4.26). Catalysed by diaminohydroxyphosphoribosylaminopyrimidine deaminase / 5-amino-6-(5-phosphoribosylamino)uracil reductase: Tmar_1991.
* 5-Amino-6-(5'-phosphoribosylamino)uracil <=> 5-Amino-6-(5'-phospho-D-ribitylamino)uracil. 5-Amino-6-(5'-phospho-D-ribitylamino)uracil + NADP+ <=> 5-Amino-6-(5'-phosphoribosylamino)uracil + NADPH + H+ (R03458, EC 1.1.1.193). Catalysed by diaminohydroxyphosphoribosylaminopyrimidine deaminase / 5-amino-6-(5-phosphoribosylamino)uracil reductase: Tmar_1991.
* D-Ribulose 5-phosphate <=> L-3,4-Dihydroxybutan-2-one 4-phosphate. D-Ribulose 5-phosphate <=> L-3,4-Dihydroxybutan-2-one 4-phosphate + Formate (R07281, EC 4.1.99.12). Catalysed by 3,4-dihydroxy 2-butanone 4-phosphate synthase / GTP cyclohydrolase II: Tmar_1416.
* 5-Amino-6-(1-D-ribitylamino)uracil + L-3,4-Dihydroxybutan-2-one 4-phosphate <=> 6,7-Dimethyl-8-(D-ribityl)lumazine. 5-Amino-6-(1-D-ribitylamino)uracil + L-3,4-Dihydroxybutan-2-one 4-phosphate <=> 6,7-Dimethyl-8-(D-ribityl)lumazine + 2 H2O + Orthophosphate (R04457, EC 2.5.1.78). Catalysed by 6,7-dimethyl-8-ribityllumazine synthase: Tmar_1990.
* Riboflavin <=> FMN. ATP + Riboflavin <=> ADP + FMN (R00549, EC 2.7.1.26). Catalysed by riboflavin kinase / FMN adenylyltransferase: FMN adenylyltransferase (Tmar_1024).
* FMN <=> FAD. ATP + FMN <=> Diphosphate + FAD (R00161, EC 2.7.7.2). Catalysed by riboflavin kinase / FMN adenylyltransferase: FMN adenylyltransferase.
* 2-Methoxy-6-all-trans-polyprenyl-1,4-benzoquinol <=> 5-Methoxy-2-methyl-3-(all-trans-polyprenyl)benzene-1,4-diol. S-Adenosyl-L-methionine + 2-Methoxy-6-all-trans-polyprenyl-1,4-benzoquinol <=> S-Adenosyl-L-homocysteine + 5-Methoxy-2-methyl-3-(all-trans-polyprenyl)benzene-1,4-diol (R09737, EC 2.1.1.201). Catalysed by demethylmenaquinone methyltransferase / 2-methoxy-6-polyprenyl-1,4-benzoquinol methylase: Tmar_1264.
* Xylitol <=> D-Xylulose. Xylitol + NAD+ <=> D-Xylulose + NADH + H+ (R01896, EC 1.1.1.14). Catalysed by L-iditol 2-dehydrogenase: Tmar_0397, Tmar_0398.
* Cob(II)yrinate a,c diamide <=> Adenosyl cobyrinate a,c diamide. 2 ATP + 2 Cob(II)yrinate a,c diamide + [Reduced NADPH---hemoprotein reductase] <=> 2 Triphosphate + 2 Adenosyl cobyrinate a,c diamide + [Oxidized NADPH---hemoprotein reductase] (R12184, EC 2.5.1.17). Catalysed by cob(I)alamin adenosyltransferase: Tmar_0122.
* trans-Cinnamate <=> cis-3-(3-Carboxyethenyl)-3,5-cyclohexadiene-1,2-diol. trans-Cinnamate + Oxygen + NADH + H+ <=> cis-3-(3-Carboxyethenyl)-3,5-cyclohexadiene-1,2-diol + NAD+ (R06783, EC 1.14.12.19). Catalysed by 3-phenylpropionate/trans-cinnamate dioxygenase ferredoxin component: Tmar_2043.
* Phenylacetyl-CoA <=> 2-(1,2-Epoxy-1,2-dihydrophenyl)acetyl-CoA. Phenylacetyl-CoA + Oxygen + NADPH + H+ <=> 2-(1,2-Epoxy-1,2-dihydrophenyl)acetyl-CoA + H2O + NADP+ (R09838, EC 1.14.13.149). Catalysed by ring-1,2-phenylacetyl-CoA epoxidase subunit PaaA: Tmar_2136; ring-1,2-phenylacetyl-CoA epoxidase subunit PaaB: Tmar_2135; ring-1,2-phenylacetyl-CoA epoxidase subunit PaaC: Tmar_2134; ring-1,2-phenylacetyl-CoA epoxidase subunit PaaD: Tmar_2133.
* 2-(1,2-Epoxy-1,2-dihydrophenyl)acetyl-CoA <=> 2-Oxepin-2(3H)-ylideneacetyl-CoA (R09837, EC 5.3.3.18). Catalysed by 2-(1,2-epoxy-1,2-dihydrophenyl)acetyl-CoA isomerase: short chain enoyl-CoA hydratase (Tmar_2131).
* 3-Oxo-5,6-dehydrosuberyl-CoA <=> 5-Carboxy-2-pentenoyl-CoA. 3-Oxo-5,6-dehydrosuberyl-CoA + CoA <=> 5-Carboxy-2-pentenoyl-CoA + Acetyl-CoA (R09839, EC 2.3.1.223). Catalysed by 2-(1,2-epoxy-1,2-dihydrophenyl)acetyl-CoA isomerase: short chain enoyl-CoA hydratase.
* 5-Carboxy-2-pentenoyl-CoA <=> (3S)-3-Hydroxyadipyl-CoA. 5-Carboxy-2-pentenoyl-CoA + H2O <=> (3S)-3-Hydroxyadipyl-CoA (R06942, EC 4.2.1.17). Catalysed by enoyl-CoA hydratase: Tmar_1408.
* (3S)-3-Hydroxyadipyl-CoA <=> 3-Oxoadipyl-CoA. (3S)-3-Hydroxyadipyl-CoA + NAD+ <=> 3-Oxoadipyl-CoA + NADH + H+ (R06941, EC 1.1.1.157). Catalysed by 3-hydroxybutyryl-CoA dehydrogenase: Tmar_2130.
* 3-Oxoadipyl-CoA <=> Succinyl-CoA. Succinyl-CoA + Acetyl-CoA <=> CoA + 3-Oxoadipyl-CoA (R00829, EC 2.3.1.16). Catalysed by acetyl-CoA acyltransferase: Tmar_0391, Tmar_0898.
* Nicotinate D-ribonucleotide <=> Deamino-NAD+. ATP + Nicotinate D-ribonucleotide <=> Diphosphate + Deamino-NAD+ (R03005, EC 2.7.7.18). Catalysed by nicotinate-nucleotide adenylyltransferase: Tmar_2201.
* Deamino-NAD+ <=> NAD+. ATP + Deamino-NAD+ + L-Glutamine + H2O <=> AMP + Diphosphate + NAD+ + L-Glutamate (R00257, EC 6.3.5.1). Catalysed by NAD+ synthase (glutamine-hydrolysing): Tmar_0619.
* Oxaloacetate <=> L-Aspartate. L-Aspartate + 2-Oxoglutarate <=> Oxaloacetate + L-Glutamate (R00355, EC 2.6.1.1). Catalysed by aspartate aminotransferase: Tmar_0353.
* Anthraniloyl-CoA <=> 2-Methylquinolin-4-ol. Anthraniloyl-CoA + 2 Malonyl-CoA <=> 2-Methylquinolin-4-ol + 3 CO2 + 3 CoA (R12049, EC 2.3.1.-). Catalysed by acyl carrier protein: Tmar_0950.
* Indoleglycerol phosphate <=> Indole. Indoleglycerol phosphate <=> Indole + D-Glyceraldehyde 3-phosphate (R02340, EC 4.2.1.20). Catalysed by tryptophan synthase alpha chain: Tmar_1450; tryptophan synthase beta chain: Tmar_1451.
* Nitrite <=> Nitric oxide. Nitric oxide + H2O + Ferricytochrome c <=> Nitrite + Ferrocytochrome c + H+ (R00783, EC 1.7.2.1). Catalysed by nitrite reductase (NO-forming): Tmar_1506.
* Nitrite <=> Nitric oxide. Nitric oxide + H2O + Oxidized azurin <=> Nitrite + Reduced azurin + H+ (R00785, EC 1.7.2.1). Catalysed by nitrite reductase (NO-forming): Tmar_1506.
* 7-Cyano-7-carbaguanine <=> 7-Aminomethyl-7-carbaguanine. 7-Aminomethyl-7-carbaguanine + 2 NADP+ <=> 7-Cyano-7-carbaguanine + 2 NADPH + 2 H+ (R07605, EC 1.7.1.13). Catalysed by 7-cyano-7-deazaguanine reductase: Tmar_2124.
* Acetate <=> Acetyl-CoA. ATP + Acetate + CoA <=> AMP + Diphosphate + Acetyl-CoA (R00235, EC 6.2.1.1). Catalysed by acetyl-CoA synthetase: Tmar_1483, Tmar_1744.
* 2-Amino-3-carboxymuconate semialdehyde <=> 2-Aminomuconate semialdehyde. 2-Amino-3-carboxymuconate semialdehyde <=> 2-Aminomuconate semialdehyde + CO2 (R04323, EC 4.1.1.45). Catalysed by aminocarboxymuconate-semialdehyde decarboxylase: Tmar_1786.
* 2-Aminomuconate semialdehyde <=> 2-Aminomuconate. 2-Aminomuconate semialdehyde + NAD+ + H2O <=> 2-Aminomuconate + H+ + NADH (R03889, EC 1.2.1.32). Catalysed by aminomuconate-semialdehyde/2-hydroxymuconate-6-semialdehyde dehydrogenase: Tmar_1783.
* 5,10-Methylenetetrahydrofolate <=> 5-Methyltetrahydrofolate. 5-Methyltetrahydrofolate + NAD+ <=> 5,10-Methylenetetrahydrofolate + NADH + H+ (R07168, EC 1.5.1.54). Catalysed by methionine synthase / methylenetetrahydrofolate reductase (NADH): Tmar_1626.
* 2-Dehydro-3-deoxy-6-phospho-D-gluconate <=> D-Glyceraldehyde 3-phosphate + Pyruvate (R05605, EC 4.1.2.14). Catalysed by 2-dehydro-3-deoxy-phosphogluconate aldolase: Tmar_1550.
* Thiamine <=> Thiamin diphosphate. ATP + Thiamine <=> AMP + Thiamin diphosphate (R00619, EC 2.7.6.2). Catalysed by thiamine pyrophosphokinase: Tmar_0446.
* 2-trans,6-trans-Farnesal <=> Farnesoic acid. 2-trans,6-trans-Farnesal + NAD+ + H2O <=> Farnesoic acid + NADH + H+ (R08146, EC 1.2.1.3). Catalysed by aldehyde dehydrogenase (NAD+): Tmar_1513.
* 3-Ureidopropionate <=> beta-Alanine. 3-Ureidopropionate + H2O <=> beta-Alanine + CO2 + Ammonia (R00905, EC 3.5.1.6). Catalysed by beta-ureidopropionase / N-carbamoyl-L-amino-acid hydrolase: Tmar_1802.
* (R)-3-Ureidoisobutyrate <=> (R)-3-Amino-2-methylpropanoate. (R)-3-Ureidoisobutyrate + H2O <=> (R)-3-Amino-2-methylpropanoate + CO2 + Ammonia (R04666, EC 3.5.1.6). Catalysed by beta-ureidopropionase / N-carbamoyl-L-amino-acid hydrolase: Tmar_1802.
* L-Histidine <=> Urocanate. L-Histidine <=> Urocanate + Ammonia (R01168, EC 4.3.1.3). Catalysed by histidine ammonia-lyase: Tmar_0137.
* L-Threonine <=> 2-Oxobutanoate. L-Threonine <=> 2-Oxobutanoate + Ammonia (R00996, EC 4.3.1.19). Catalysed by threonine dehydratase: Tmar_0092, Tmar_0680.
* (2S)-3-Sulfolactaldehyde <=> (S)-3-Sulfolactate. (2S)-3-Sulfolactaldehyde + NADP+ + H2O <=> (S)-3-Sulfolactate + NADPH + H+ (R11678, EC 1.2.1.97). Catalysed by 3-sulfolactaldehyde dehydrogenase: Tmar_1803.
* Ammonia <=> L-Glutamine. ATP + L-Glutamate + Ammonia <=> ADP + Orthophosphate + L-Glutamine (R00253, EC 6.3.1.2). Catalysed by glutamine synthetase: Tmar_0454, Tmar_0624, Tmar_1908.
* L-Arginine <=> L-Ornithine + Urea. L-Arginine + H2O <=> L-Ornithine + Urea (R00551, EC 3.5.3.1). Catalysed by arginase: Tmar_2064.
* D-glycero-beta-D-manno-Heptose 7-phosphate <=> D-glycero-beta-D-manno-Heptose 1,7-bisphosphate. ATP + D-glycero-beta-D-manno-Heptose 7-phosphate <=> ADP + D-glycero-beta-D-manno-Heptose 1,7-bisphosphate (R05646, EC 2.7.1.167). Catalysed by D-glycero-beta-D-manno-heptose-7-phosphate kinase: Tmar_2016.
* D-glycero-beta-D-manno-Heptose 1-phosphate <=> ADP-D-glycero-beta-D-manno-heptose. ATP + D-glycero-beta-D-manno-Heptose 1-phosphate <=> Diphosphate + ADP-D-glycero-beta-D-manno-heptose (R05644, EC 2.7.7.70). Catalysed by D-glycero-beta-D-manno-heptose 1-phosphate adenylyltransferase: Tmar_2015.
* Ascorbate <=> L-Ascorbate 6-phosphate. Protein N(pi)-phospho-L-histidine + Ascorbate <=> Protein histidine + L-Ascorbate 6-phosphate (R07671, EC 2.7.1.194). Catalysed by ascorbate PTS system EIIA or EIIAB component: Tmar_0581, Tmar_1849; ascorbate PTS system EIIB component: Tmar_0582, Tmar_1848; ascorbate PTS system EIIC component: Tmar_0583, Tmar_1847.
* 3-Aminopropanal <=> beta-Alanine. 3-Aminopropanal + NAD+ + H2O <=> beta-Alanine + NADH + H+ (R00904, EC 1.2.1.3). Catalysed by aldehyde dehydrogenase (NAD+): Tmar_1513.
* Decaprenol phosphate + UDP-N-acetyl-D-glucosamine <=> GlcNAc-pyrophosphoryldecaprenol. UDP-N-acetyl-D-glucosamine + Decaprenol phosphate <=> UMP + GlcNAc-pyrophosphoryldecaprenol (R12075, EC 2.7.8.35). Catalysed by UDP-GlcNAc:undecaprenyl-phosphate/decaprenyl-phosphate GlcNAc-1-phosphate transferase: Tmar_0159.
* 1D-myo-Inositol 3-phosphate <=> myo-Inositol. 1D-myo-Inositol 3-phosphate + H2O <=> myo-Inositol + Orthophosphate (R01187, EC 3.1.3.25). Catalysed by myo-inositol-1(or 4)-monophosphatase: Tmar_0779.
* N4-Acetylaminobutanal <=> 4-Acetamidobutanoate. N4-Acetylaminobutanal + NAD+ + H2O <=> 4-Acetamidobutanoate + NADH + H+ (R05050, EC 1.2.1.3). Catalysed by aldehyde dehydrogenase (NAD+): Tmar_1513.
* UDP-alpha-D-galactose <=> UDP-glucose. UDP-glucose <=> UDP-alpha-D-galactose (R00291, EC 5.1.3.2). Catalysed by UDP-glucose 4-epimerase: Tmar_0718.
* 1-Acyl-sn-glycerol 3-phosphate <=> Phosphatidate. Phosphatidate + CoA <=> 1-Acyl-sn-glycerol 3-phosphate + Acyl-CoA (R02241, EC 2.3.1.51). Catalysed by 1-acyl-sn-glycerol-3-phosphate acyltransferase: Tmar_1112.
* (S)-beta-Tyrosyl-[pcp] <=> (S)-3-Chloro-beta-tyrosyl-[pcp]. (S)-beta-Tyrosyl-[pcp] + FADH2 + Cl- + Oxygen + H+ <=> (S)-3-Chloro-beta-tyrosyl-[pcp] + FAD + 2 H2O (R11368, EC 1.14.19.-). Catalysed by flavin reductase: Tmar_0112.
* 2,5-Dioxopentanoate <=> 2-Oxoglutarate. 2,5-Dioxopentanoate + NADP+ + H2O <=> 2-Oxoglutarate + NADPH + H+ (R00264, EC 1.2.1.3). Catalysed by aldehyde dehydrogenase (NAD+): Tmar_1513.
* 3-Phospho-D-glycerate <=> 3-Phosphonooxypyruvate. 3-Phospho-D-glycerate + NAD+ <=> 3-Phosphonooxypyruvate + NADH + H+ (R01513, EC 1.1.1.95). Catalysed by D-3-phosphoglycerate dehydrogenase / 2-oxoglutarate reductase: Tmar_0517.
* 4-Aminobutanoate <=> Succinate semialdehyde. 4-Aminobutanoate + 2-Oxoglutarate <=> Succinate semialdehyde + L-Glutamate (R01648, EC 2.6.1.19). Catalysed by 4-aminobutyrate aminotransferase / (S)-3-amino-2-methylpropionate transaminase / 5-aminovalerate transaminase: Tmar_2332.
* Phosphatidate <=> CDP-diacylglycerol. CTP + Phosphatidate <=> Diphosphate + CDP-diacylglycerol (R01799, EC 2.7.7.41). Catalysed by phosphatidate cytidylyltransferase: Tmar_1009.
* (R)-2-Aza-beta-tyrosyl-[pcp] <=> (R)-2-Aza-3-chloro-beta-tyrosyl-[pcp]. (R)-2-Aza-beta-tyrosyl-[pcp] + FADH2 + Cl- + Oxygen + H+ <=> (R)-2-Aza-3-chloro-beta-tyrosyl-[pcp] + FAD + 2 H2O (R11393, EC 1.14.19.-). Catalysed by flavin reductase: Tmar_0112.
* Fe-coproporphyrin III <=> Heme. Fe-coproporphyrin III + 2 S-Adenosyl-L-methionine <=> Heme + 2 CO2 + 2 5'-Deoxyadenosine + 2 L-Methionine (R12002, EC 1.3.98.6). Catalysed by AdoMet-dependent heme synthase: Tmar_1505.
* L-Arogenate <=> L-Phenylalanine. L-Arogenate <=> L-Phenylalanine + H2O + CO2 (R00691, EC 4.2.1.51). Catalysed by prephenate dehydratase: Tmar_1766.
* D-Glucose 1-phosphate <=> D-Glucose 6-phosphate (R08639, EC 5.4.2.2). Catalysed by phosphomannomutase / phosphoglucomutase: Tmar_1881.
* Hexadecanoic acid <=> Palmitoyl-CoA. ATP + Hexadecanoic acid + CoA <=> AMP + Palmitoyl-CoA + Diphosphate (R01280, EC 6.2.1.3). Catalysed by long-chain-fatty-acid---CoA ligase: Tmar_0479, Tmar_1343, Tmar_1807.
* Ubiquinone + NADH + H+ => Ubiquinol + NAD+. Ubiquinone + NADH + H+ + 4 H+ <=> Ubiquinol + NAD+ + 4 H+ (R11945, EC 7.1.1.2). Catalysed by NADH-quinone oxidoreductase subunit A: Tmar_0307; NADH-quinone oxidoreductase subunit C: Tmar_0309; NADH-quinone oxidoreductase subunit H: Tmar_0311; NADH-quinone oxidoreductase subunit I: Tmar_0312; NADH-quinone oxidoreductase subunit K: Tmar_0314; NADH-quinone oxidoreductase subunit L: Tmar_0315; NADH-quinone oxidoreductase subunit M: Tmar_0316; NADH-quinone oxidoreductase subunit N: Tmar_0317.
* D-Ribose 5-phosphate <=> 5-Phospho-alpha-D-ribose 1-diphosphate. ATP + D-Ribose 5-phosphate <=> AMP + 5-Phospho-alpha-D-ribose 1-diphosphate (R01049, EC 2.7.6.1). Catalysed by ribose-phosphate pyrophosphokinase: Tmar_0097.
* Plastoquinol + Oxidized plastocyanin => Plastoquinone + Reduced plastocyanin. Plastoquinol + 2 Oxidized plastocyanin + 2 H+ <=> Plastoquinone + 2 Reduced plastocyanin + 4 H+ (R03817, EC 7.1.1.6). Catalysed by cytochrome b6-f complex iron-sulfur subunit: Tmar_0323.
* D-Ribose 5-phosphate + D-Glyceraldehyde 3-phosphate + L-Glutamine <=> Pyridoxal phosphate. D-Ribose 5-phosphate + D-Glyceraldehyde 3-phosphate + L-Glutamine <=> Pyridoxal phosphate + L-Glutamate + 3 H2O + Orthophosphate (R10089, EC 4.3.3.6). Catalysed by pyridoxal 5'-phosphate synthase pdxS subunit: Tmar_0531; pyridoxal 5'-phosphate synthase pdxT subunit: Tmar_0532.
* 2-Oxoadipate <=> Glutaryl-CoA. 2-Oxoadipate + CoA + NAD+ <=> Glutaryl-CoA + CO2 + NADH + H+ (R01933, EC 1.2.1.-). Catalysed by dihydrolipoyl dehydrogenase: Tmar_1670.
* Malonyl-[acyl-carrier protein] + Hexadecanoyl-[acp] <=> 3-Oxostearoyl-[acp]. Hexadecanoyl-[acp] + Malonyl-[acyl-carrier protein] <=> 3-Oxostearoyl-[acp] + Acyl-carrier protein + CO2 (R07762, EC 2.3.1.179). Catalysed by 3-oxoacyl-[acyl-carrier-protein] synthase II: Tmar_0951.
* 3-Oxostearoyl-[acp] <=> (3R)-3-Hydroxyoctadecanoyl-[acyl-carrier protein]. 3-Oxostearoyl-[acp] + NADPH + H+ <=> (3R)-3-Hydroxyoctadecanoyl-[acyl-carrier protein] + NADP+ (R07763, EC 1.1.1.100). Catalysed by 3-oxoacyl-[acyl-carrier protein] reductase: Tmar_0741, Tmar_0949, Tmar_1810.
* (3R)-3-Hydroxyoctadecanoyl-[acyl-carrier protein] <=> (2E)-Octadecenoyl-[acp]. (3R)-3-Hydroxyoctadecanoyl-[acyl-carrier protein] <=> (2E)-Octadecenoyl-[acp] + H2O (R07764, EC 2.3.1.-, 4.2.1.-). Catalysed by 3-hydroxyacyl-[acyl-carrier-protein] dehydratase: Tmar_0179.
* (2E)-Octadecenoyl-[acp] <=> Octadecanoyl-[acyl-carrier protein]. (2E)-Octadecenoyl-[acp] + NADH + H+ <=> Octadecanoyl-[acyl-carrier protein] + NAD+ (R07765, EC 1.3.1.9). Catalysed by enoyl-[acyl-carrier protein] reductase I: Tmar_1305.
* Retinol <=> Retinal. Retinol + NAD+ <=> Retinal + NADH + H+ (R02124, EC 1.1.1.1). Catalysed by alcohol dehydrogenase, propanol-preferring: Tmar_1721, Tmar_2126.
* CoA <=> Acyl-carrier protein. CoA + Apo-[acyl-carrier protein] <=> Adenosine 3',5'-bisphosphate + Acyl-carrier protein (R01625, EC 2.7.8.7). Catalysed by holo-[acyl-carrier protein] synthase: Tmar_0259.
* Pantetheine 4'-phosphate <=> Dephospho-CoA. Dephospho-CoA + H2O <=> Pantetheine 4'-phosphate + AMP (R03036, EC 3.6.1.9). Catalysed by nucleoside triphosphate diphosphatase: Tmar_0102.
* Acetoacetyl-CoA <=> Acetoacetate. ATP + Acetoacetate + CoA <=> AMP + Diphosphate + Acetoacetyl-CoA (R01357, EC 6.2.1.16). Catalysed by acetoacetyl-CoA synthetase: Tmar_2008.
* Acetoacetyl-CoA <=> (S)-3-Hydroxybutanoyl-CoA. (S)-3-Hydroxybutanoyl-CoA + NADP+ <=> Acetoacetyl-CoA + NADPH + H+ (R01976, EC 1.1.1.157). Catalysed by 3-hydroxybutyryl-CoA dehydrogenase: Tmar_2130.
* 3-Oxopropanoate <=> beta-Alanine. beta-Alanine + 2-Oxoglutarate <=> 3-Oxopropanoate + L-Glutamate (R00908, EC 2.6.1.19). Catalysed by 4-aminobutyrate aminotransferase / (S)-3-amino-2-methylpropionate transaminase / 5-aminovalerate transaminase: Tmar_2332.
* Propanoyl-CoA <=> 2-Methylacetoacetyl-CoA. Propanoyl-CoA + Acetyl-CoA <=> CoA + 2-Methylacetoacetyl-CoA (R00927, EC 2.3.1.16). Catalysed by acetyl-CoA acyltransferase: Tmar_0391, Tmar_0898.
* L-Glutamate <=> L-Glutamine. L-Glutamine + H2O <=> L-Glutamate + Ammonia (R00256, EC 3.5.1.2, 6.3.5.5). Catalysed by carbamoyl-phosphate synthase large subunit: Tmar_2049; carbamoyl-phosphate synthase small subunit: Tmar_2050; phosphoribosylformylglycinamidine synthase subunit PurQ / glutaminase: Tmar_1423.
* L-Glutamate <=> (S)-1-Pyrroline-5-carboxylate. (S)-1-Pyrroline-5-carboxylate + NAD+ + 2 H2O <=> L-Glutamate + NADH + H+ (R00707, EC 1.2.1.88). Catalysed by 1-pyrroline-5-carboxylate dehydrogenase: Tmar_2248.
* 2-Oxoglutarate <=> L-Glutamate. L-Glutamate + NAD+ + H2O <=> 2-Oxoglutarate + Ammonia + NADH + H+ (R00243, EC 1.4.1.2). Catalysed by glutamate dehydrogenase: Tmar_0856, Tmar_1292.
* Glyoxylate <=> (4R)-4-Hydroxy-2-oxoglutarate. (4R)-4-Hydroxy-2-oxoglutarate <=> Pyruvate + Glyoxylate (R00471, EC 4.1.3.16). Catalysed by 4-hydroxy-2-oxoglutarate aldolase: Tmar_1165.
* (4R)-4-Hydroxy-2-oxoglutarate <=> L-erythro-4-Hydroxyglutamate. L-erythro-4-Hydroxyglutamate + 2-Oxoglutarate <=> (4R)-4-Hydroxy-2-oxoglutarate + L-Glutamate (R05052, EC 2.6.1.1). Catalysed by aspartate aminotransferase: Tmar_0353.
* L-erythro-4-Hydroxyglutamate <=> L-1-Pyrroline-3-hydroxy-5-carboxylate. L-1-Pyrroline-3-hydroxy-5-carboxylate + NAD+ + 2 H2O <=> L-erythro-4-Hydroxyglutamate + NADH + H+ (R04444, EC 1.2.1.88). Catalysed by 1-pyrroline-5-carboxylate dehydrogenase: Tmar_2248.
* L-erythro-4-Hydroxyglutamate <=> L-1-Pyrroline-3-hydroxy-5-carboxylate. L-1-Pyrroline-3-hydroxy-5-carboxylate + NADP+ + 2 H2O <=> L-erythro-4-Hydroxyglutamate + NADPH + H+ (R04445, EC 1.2.1.88). Catalysed by 1-pyrroline-5-carboxylate dehydrogenase: Tmar_2248.
* L-erythro-4-Hydroxyglutamate <=> L-4-Hydroxyglutamate semialdehyde. L-erythro-4-Hydroxyglutamate + NADH + H+ <=> L-4-Hydroxyglutamate semialdehyde + NAD+ + H2O (R05051, EC 1.2.1.88). Catalysed by 1-pyrroline-5-carboxylate dehydrogenase: Tmar_2248.
